One subsystem of 163_or_mb1_mdr_rdr_dp_mb2_lib_bz_fix (JorgeAEP/JorgeEspejel_MasterThesis), a genome-scale metabolic model of an organism or community that the file does not name: 12 reactions and 18 genes.
The model file names no subsystems; reactions are grouped by the subsystem or pathway that their identifiers have in BiGG, VMH, KEGG or MetaCyc, so a group may be only a fragment of its pathway.

1. 2-alpha-Hydroxyethylthiamine diphosphate lipoamide
   Lipoamide + Hydroxy ethyl Thiamin diphosphate <-> Thiamine diphosphate + S-Acetyldihydrolipoamide  (cytosol)
   Genes: PLDIME_04368

2. Acetyl-CoA synthetase, EC 6.2.1.1
   Acetate + ATP + CoA -> Acetyl-CoA + AMP + Diphosphate  (cytosol)
   Genes: PLDIME_03131 or PLDIME_03644 or PLDIME_04648

3. Phosphotransacetylase, EC 2.3.1.8
   Acetyl-CoA + Phosphate <-> Acetyl phosphate + CoA  (cytosol)
   Genes: PLDIME_01232

4. Alcohol dehydrogenase (L-lactaldehyde), EC 1.1.1.21, 1.1.1.6, 1.1.1.78
   L-Lactaldehyde + NAD+ <-> H+ + Methylglyoxal + NADH  (cytosol)
   Genes: PLDIME_04841

5. (S)-Malate:(acceptor) oxidoreductase, EC 1.1.5.4
   FAD + L-Malate -> FADH2 + Oxaloacetate  (cytosol)
   Genes: PLDIME_03236 or PLDIME_06023

6. Oxaloacetate decarboxylase, EC 1.1.1.38, 1.1.1.40, 4.1.1.3
   H+ + Oxaloacetate -> CO2 + Pyruvate  (cytosol)
   Genes: PLDIME_03565

7. D3AIBT
   D-3-Amino-isobutanoate + Pyruvate <-> 2-Methyl-3-oxopropanoate + L-Alanine  (cytosol)

8. D-lactate dehydrogenase, EC 1.1.1.28
   D-Lactate + NAD+ <-> H+ + NADH + Pyruvate  (cytosol)
   Genes: PLDIME_03723

9. Pyruvate formate lyase, EC 2.3.1.54
   CoA + Pyruvate -> Acetyl-CoA + Formate  (cytosol)
   Genes: PLDIME_05262

10. Sodium transport out via ABC system, EC 3.6.3.15, 3.6.3.7
   ATP [cytosol] + H2O [cytosol] + Sodium [cytosol] -> ADP [cytosol] + H+ [cytosol] + Sodium [extracellular space] + Phosphate [cytosol]
   Genes: PLDIME_01774 and PLDIME_03773

11. Alcohol dehydrogenase  reverse rxn  acetaldehyde   ethanol, EC 1.1.1.1, 1.1.1.71
   Acetaldehyde + H+ + NADH <-> Ethanol + NAD+  (cytosol)
   Genes: PLDIME_05042

12. Alcohol dehydrogenase (ethanol), EC 1.1.1.1, 1.1.1.71
   Ethanol + NAD+ <-> Acetaldehyde + H+ + NADH  (cytosol)
   Genes: PLDIME_00934 or PLDIME_02777 or PLDIME_04908 or PLDIME_05552

Subsystem: Pyruvate metabolism